Glycolysis/gluconeogenesis in Coprococcus nov ERR1022278
Subsystem of AGORA2 Coprococcus nov ERR1022278, a genome-scale metabolic model of Coprococcus nov ERR1022278, version 2.01. It holds 20 reactions and 20 genes.

1. Acetyl Coenzyme A Synthetase (ACS), EC 6.2.1.1
   Acetate + ATP + Coenzyme A => Acetyl-CoA + AMP + Diphosphate  (cytosol)
   Genes: ERR1022278.contigs.RAST.CDS.1698

2. Enolase (ENO), EC 4.2.1.11
   D-Glycerate 2-phosphate <=> Water + Phosphoenolpyruvate  (cytosol)
   Genes: ERR1022278.contigs.RAST.CDS.872 or ERR1022278.contigs.RAST.CDS.2187

3. Pyruvate Kinase (PYK), EC 2.7.1.40
   ADP + proton + Phosphoenolpyruvate => ATP + Pyruvate  (cytosol)
   Genes: ERR1022278.contigs.RAST.CDS.1728

4. L-Lactate Dehydrogenase (LDH_L), EC 1.1.1.27
   L-lactate + Nicotinamide adenine dinucleotide <=> proton + Nicotinamide adenine dinucleotide - reduced + Pyruvate  (cytosol)
   Genes: ERR1022278.contigs.RAST.CDS.1175

5. Pyruvate,phosphate dikinase. (PPDK), EC 2.7.9.1
   ATP + hydrogenphosphate + Pyruvate => AMP + proton + Phosphoenolpyruvate + Diphosphate  (cytosol)
   Genes: ERR1022278.contigs.RAST.CDS.2242

6. phosphoenolpyruvate synthase (PPS), EC 2.7.9.2
   ATP + Water + Pyruvate => AMP + 2 proton + Phosphoenolpyruvate + hydrogenphosphate  (cytosol)
   Genes: ERR1022278.contigs.RAST.CDS.720

7. fructose-1-phosphate kinase (FRUK), EC 2.7.1.56
   ATP + D-Fructose 1-phosphate => ADP + D-Fructose 1,6-bisphosphate + proton  (cytosol)
   Genes: unknown gene and ERR1022278.contigs.RAST.CDS.304

8. Fructose-Bisphosphate Aldolase (FBA), EC 4.1.2.13
   D-Fructose 1,6-bisphosphate <=> Dihydroxyacetone phosphate + Glyceraldehyde 3-phosphate  (cytosol)
   Genes: ERR1022278.contigs.RAST.CDS.1421

9. Triose-Phosphate Isomerase (TPI), EC 5.3.1.1
   Dihydroxyacetone phosphate <=> Glyceraldehyde 3-phosphate  (cytosol)
   Genes: ERR1022278.contigs.RAST.CDS.2192

10. Glyceraldehyde-3-Phosphate Dehydrogenase (GAPD), EC 1.2.1.12, 1.2.1.59
   Glyceraldehyde 3-phosphate + Nicotinamide adenine dinucleotide + hydrogenphosphate <=> 3-Phospho-D-glyceroyl phosphate + proton + Nicotinamide adenine dinucleotide - reduced  (cytosol)
   Genes: ERR1022278.contigs.RAST.CDS.2194

11. Phosphoglycerate Kinase (PGK), EC 2.7.2.3
   3-Phospho-D-glycerate + ATP <=> 3-Phospho-D-glyceroyl phosphate + ADP  (cytosol)
   Genes: ERR1022278.contigs.RAST.CDS.2193

12. glucose-1-phosphate adenylyltransferase (GLGC), EC 2.7.7.27
   ATP + D-Glucose 1-phosphate + proton => ADP alpha-D-glucoside(2-) + Diphosphate  (cytosol)
   Genes: (ERR1022278.contigs.RAST.CDS.146 or ERR1022278.contigs.RAST.CDS.145) and unknown gene

13. Hexokinase (D-Glucose:ATP) (HEX1), EC 2.7.1.1, 2.7.1.2
   ATP + D-glucose => ADP + D-Glucose 6-phosphate + proton  (cytosol)
   Genes: ERR1022278.contigs.RAST.CDS.759

14. alpha-D-Glucose 6-phosphate ketol-isomerase (G6PI), EC 5.3.1.9
   D-Glucose 6-phosphate <=> beta-D-glucose 6-phosphate  (cytosol)
   Genes: ERR1022278.contigs.RAST.CDS.1624

15. beta-D-Glucose 6-phosphate ketol-isomerase (G6PI3), EC 5.3.1.9
   beta-D-glucose 6-phosphate <=> D-Fructose 6-phosphate  (cytosol)
   Genes: ERR1022278.contigs.RAST.CDS.1624

16. Phosphofructokinase (PFK), EC 2.7.1.11
   ATP + D-Fructose 6-phosphate => ADP + D-Fructose 1,6-bisphosphate + proton  (cytosol)
   Genes: ERR1022278.contigs.RAST.CDS.704 or ERR1022278.contigs.RAST.CDS.1749

17. Glucose-6-Phosphate Isomerase (PGI), EC 5.3.1.9
   D-Glucose 6-phosphate <=> D-Fructose 6-phosphate  (cytosol)
   Genes: ERR1022278.contigs.RAST.CDS.1624

18. ATPD-glucose 6-phosphotransferase (HEXb), EC 2.7.1.1
   ATP + beta D-glucose => ADP + beta-D-glucose 6-phosphate + proton  (cytosol)
   Genes: ERR1022278.contigs.RAST.CDS.759

19. Phosphofructokinase (PFK_2), EC 2.7.1.11
   ATP + D-Tagatose 6-phosphate => ADP + proton + D-Tagatose 1,6-biphosphate  (cytosol)
   Genes: (unknown gene and ERR1022278.contigs.RAST.CDS.304) or (ERR1022278.contigs.RAST.CDS.704 or ERR1022278.contigs.RAST.CDS.1749)

20. Phosphoglycerate Mutase (PGM), EC 5.4.2.1, 5.4.2.11, 5.4.2.12
   D-Glycerate 2-phosphate <=> 3-Phospho-D-glycerate  (cytosol)
   Genes: ERR1022278.contigs.RAST.CDS.163 or ERR1022278.contigs.RAST.CDS.2189